Alcanivorax-pacificus (paromita98/RECONSTRUCTION-OF-GENOME-SCALE-METABOLIC-MODEL): tetrahydrofolate biosynthesis II
Organism: Isoalcanivorax pacificus
4 reactions and 2 genes.

- ATP + L-Glutamate + 10-Formyltetrahydrofolate => Phosphate + H+ + ADP + 10-Formyl-THF-L-glutamate in the cytosol. 10-Formyltetrahydrofolate:L-glutamate ligase (ADP-forming) (EC 6.3.2.12), encoded by NZ_CP004387_1_1838630_1839826.
- ABEE + 6-hydroxymethyl dihydropterin => H2O + Dihydropteroate in the cytosol. 2-amino-4-hydroxy-6-hydroxymethyl-7,8-dihydropteridine:4-aminobenzoate 2-amino-4-hydroxydihydropteridine-6-methenyltransferase (EC 2.5.1.15), encoded by NZ_CP004387_1_816266_815454.
- ATP + L-Glutamate + Dihydropteroate => Phosphate + H+ + ADP + Dihydrofolate in the cytosol. 7,8-dihydropteroate:L-glutamate ligase (ADP-forming) (EC 6.3.2.12), encoded by NZ_CP004387_1_1838630_1839826.
- ABEE + 2-Amino-4-hydroxy-6-hydroxymethyl-7-8-dihydropteridinediphosphate => PPi + H+ + Dihydropteroate in the cytosol. 2-amino-4-hydroxy-6-hydroxymethyl-7,8-dihydropteridine-diphosphate:4-aminobenzoate 2-amino-4-hydroxydihydropteridine-6-methenyltransferase (EC 2.5.1.15), encoded by NZ_CP004387_1_816266_815454.